One subsystem of biomass-fuc101 (y1zh2/the-GEM-of-Kosakonia), a genome-scale metabolic model of an organism or community that the file does not name: 15 reactions.
The model file names no subsystems; reactions are grouped by the subsystem or pathway that their identifiers have in BiGG, VMH, KEGG or MetaCyc, so a group may be only a fragment of its pathway.

reaction | equation | compartment | EC | gene rule | PMID
Dihydroxy-acid dehydratase (2,3-dihydroxy-3-methylbutanoate) | Metabolite id: 23dhmb_cMetabolite name: (R)-2,3-Dihydroxy-3-methylbutanoateMetabolite formula: C5H9O4 => Metabolite id: 3mob_cMetabolite name: 3-Methyl-2-oxobutanoateMetabolite formula: C5H7O3 | cytosol | 4.2.1.9 | - | -
2-isopropylmalate synthase | Metabolite id: 3mob_cMetabolite name: 3-Methyl-2-oxobutanoateMetabolite formula: C5H7O3 + Metabolite id: accoa_cMetabolite name: Acetyl-CoAMetabolite formula: C23H34N7O17P3S => Metabolite id: 3c3hmp_cMetabolite name: 3-Carboxy-3-hydroxy-4-methylpentanoateMetabolite formula: C7H10O5 + Metabolite id: coa_cMetabolite name: Coenzyme AMetabolite formula: C21H32N7O16P3S | cytosol | 2.3.3.13 | - | -
2-isopropylmalate hydratase | Metabolite id: 2ippm_cMetabolite name: 2-IsopropylmaleateMetabolite formula: C7H8O4 <=> Metabolite id: 3c3hmp_cMetabolite name: 3-Carboxy-3-hydroxy-4-methylpentanoateMetabolite formula: C7H10O5 | cytosol | 4.2.1.33 | - | -
Valine transaminase | Metabolite id: akg_cMetabolite name: 2-OxoglutarateMetabolite formula: C5H4O5 + Metabolite id: val__L_cMetabolite name: L-ValineMetabolite formula: C5H11NO2 <=> Metabolite id: 3mob_cMetabolite name: 3-Methyl-2-oxobutanoateMetabolite formula: C5H7O3 + Metabolite id: glu__L_cMetabolite name: L-GlutamateMetabolite formula: C5H8NO4 | cytosol | 2.6.1.42, 2.6.1.6 | - | -
Leucine transaminase (irreversible) | Metabolite id: 4mop_cMetabolite name: 4-Methyl-2-oxopentanoateMetabolite formula: C6H9O3 + Metabolite id: glu__L_cMetabolite name: L-GlutamateMetabolite formula: C5H8NO4 => Metabolite id: akg_cMetabolite name: 2-OxoglutarateMetabolite formula: C5H4O5 + Metabolite id: leu__L_cMetabolite name: L-LeucineMetabolite formula: C6H13NO2 | cytosol | 2.6.1.42, 2.6.1.6, 2.6.1.67 | - | -
Isoleucine transaminase | Metabolite id: akg_cMetabolite name: 2-OxoglutarateMetabolite formula: C5H4O5 + Metabolite id: ile__L_cMetabolite name: L-IsoleucineMetabolite formula: C6H13NO2 <=> Metabolite id: 3mop_cMetabolite name: (S)-3-Methyl-2-oxopentanoateMetabolite formula: C6H9O3 + Metabolite id: glu__L_cMetabolite name: L-GlutamateMetabolite formula: C5H8NO4 | cytosol | 2.6.1.42 | - | -
Acetolactate synthase | 2 Metabolite id: pyr_cMetabolite name: PyruvateMetabolite formula: C3H3O3 => Metabolite id: alac__S_cMetabolite name: (S)-2-AcetolactateMetabolite formula: C5H7O4 + Metabolite id: co2_cMetabolite name: CO2 CO2Metabolite formula: CO2 | cytosol | 2.2.1.6 | - | -
Ketol-acid reductoisomerase (2,3-dihydroxy-3-methylbutanoate) | Metabolite id: 23dhmb_cMetabolite name: (R)-2,3-Dihydroxy-3-methylbutanoateMetabolite formula: C5H9O4 + Metabolite id: nadp_cMetabolite name: Nicotinamide adenine dinucleotide phosphateMetabolite formula: C21H25N7O17P3 <=> Metabolite id: alac__S_cMetabolite name: (S)-2-AcetolactateMetabolite formula: C5H7O4 + Metabolite id: nadph_cMetabolite name: Nicotinamide adenine dinucleotide phosphate - reducedMetabolite formula: C21H26N7O17P3 | cytosol | 1.1.1.383, 1.1.1.86 | - | -
Ketol-acid reductoisomerase (2-Acetolactate) | Metabolite id: 2ahbut_cMetabolite name: (S)-2-Aceto-2-hydroxybutanoateMetabolite formula: C6H9O4 + Metabolite id: nadph_cMetabolite name: Nicotinamide adenine dinucleotide phosphate - reducedMetabolite formula: C21H26N7O17P3 <=> Metabolite id: 23dhmp_cMetabolite name: (R)-2,3-Dihydroxy-3-methylpentanoateMetabolite formula: C6H11O4 + Metabolite id: nadp_cMetabolite name: Nicotinamide adenine dinucleotide phosphateMetabolite formula: C21H25N7O17P3 | cytosol | 1.1.1.86 | - | -
Dihydroxy-acid dehydratase (2,3-dihydroxy-3-methylpentanoate) | Metabolite id: 23dhmp_cMetabolite name: (R)-2,3-Dihydroxy-3-methylpentanoateMetabolite formula: C6H11O4 => Metabolite id: 3mop_cMetabolite name: (S)-3-Methyl-2-oxopentanoateMetabolite formula: C6H9O3 | cytosol | 4.2.1.9 | - | -
3-isopropylmalate dehydrogenase | Metabolite id: 3c2hmp_cMetabolite name: 3-Carboxy-2-hydroxy-4-methylpentanoateMetabolite formula: C7H10O5 + Metabolite id: nad_cMetabolite name: Nicotinamide adenine dinucleotideMetabolite formula: C21H26N7O14P2 => Metabolite id: 3c4mop_cMetabolite name: 3-Carboxy-4-methyl-2-oxopentanoateMetabolite formula: C7H8O5 + Metabolite id: nadh_cMetabolite name: Nicotinamide adenine dinucleotide - reducedMetabolite formula: C21H27N7O14P2 | cytosol | 1.1.1.85 | - | -
2-Oxo-4-methyl-3-carboxypentanoate decarboxylation | Metabolite id: 3c4mop_cMetabolite name: 3-Carboxy-4-methyl-2-oxopentanoateMetabolite formula: C7H8O5 => Metabolite id: 4mop_cMetabolite name: 4-Methyl-2-oxopentanoateMetabolite formula: C6H9O3 + Metabolite id: co2_cMetabolite name: CO2 CO2Metabolite formula: CO2 | cytosol | 1.1.1.85 | - | -
3-isopropylmalate dehydratase | Metabolite id: 3c2hmp_cMetabolite name: 3-Carboxy-2-hydroxy-4-methylpentanoateMetabolite formula: C7H10O5 <=> Metabolite id: 2ippm_cMetabolite name: 2-IsopropylmaleateMetabolite formula: C7H8O4 | cytosol | 4.2.1.33 | - | -
L-threonine deaminase | Metabolite id: thr__L_cMetabolite name: L-ThreonineMetabolite formula: C4H9NO3 => Metabolite id: 2obut_cMetabolite name: 2-OxobutanoateMetabolite formula: C4H5O3 + Metabolite id: nh4_cMetabolite name: AmmoniumMetabolite formula: H4N | cytosol | 4.3.1.19 | - | -
2-aceto-2-hydroxybutanoate synthase | Metabolite id: 2obut_cMetabolite name: 2-OxobutanoateMetabolite formula: C4H5O3 + Metabolite id: pyr_cMetabolite name: PyruvateMetabolite formula: C3H3O3 => Metabolite id: 2ahbut_cMetabolite name: (S)-2-Aceto-2-hydroxybutanoateMetabolite formula: C6H9O4 + Metabolite id: co2_cMetabolite name: CO2 CO2Metabolite formula: CO2 | cytosol | 2.2.1.6 | - | -

Subsystem: Valine, leucine, and isoleucine metabolism